Pathway: Metabolic pathways - Desulfoscipio sp. L
KEGG pathway desl01100
Organism: Desulfoscipio sp. L (Prokaryotes > Bacteria > Clostridia > Desulfoscipio)
Projected from a reference pathway through KEGG orthologs, so not all of it need apply to this organism.
Only part of this genome's gene assignments is listed here.
Class: Pathway map

Pentose phosphate pathway, oxidative phase, glucose-6P => ribulose-5P (module M00006, partly present)
1) beta-D-Glucose 6-phosphate <=> D-Glucono-1,5-lactone 6-phosphate. Reaction R02736 or R10907.
2) D-Glucono-1,5-lactone 6-phosphate <=> 6-Phospho-D-gluconate. Reaction R02035.
3) 6-Phospho-D-gluconate <=> D-Ribulose 5-phosphate. 6-Phospho-D-gluconate + NADP+ <=> D-Ribulose 5-phosphate + CO2 + NADPH + H+ (R01528, EC 1.1.1.44). Catalysed by 6-phosphogluconate dehydrogenase: gnd (ABDB91_06120). Alternatively: 6-Phospho-D-gluconate + NAD+ <=> D-Ribulose 5-phosphate + CO2 + NADH + H+ (R10221, EC 1.1.1.343). Catalysed by 6-phosphogluconate dehydrogenase: gnd.

Further reactions
Acetyl-[acyl-carrier protein] + Malonyl-[acyl-carrier protein] <=> Acetoacetyl-[acp]. Acetyl-[acyl-carrier protein] + Malonyl-[acyl-carrier protein] <=> Acetoacetyl-[acp] + CO2 + Acyl-carrier protein (R04355, EC 2.3.1.179). Catalysed by 3-oxoacyl-[acyl-carrier-protein] synthase II: fabF (ABDB91_11670).
Butyryl-[acp] + Malonyl-[acyl-carrier protein] <=> 3-Oxohexanoyl-[acp]. Butyryl-[acp] + Malonyl-[acyl-carrier protein] <=> 3-Oxohexanoyl-[acp] + CO2 + Acyl-carrier protein (R04952, EC 2.3.1.179). Catalysed by 3-oxoacyl-[acyl-carrier-protein] synthase II: fabF.
Hexanoyl-[acp] + Malonyl-[acyl-carrier protein] <=> 3-Oxooctanoyl-[acp]. Hexanoyl-[acp] + Malonyl-[acyl-carrier protein] <=> 3-Oxooctanoyl-[acp] + CO2 + Acyl-carrier protein (R04957, EC 2.3.1.179). Catalysed by 3-oxoacyl-[acyl-carrier-protein] synthase II: fabF.
Octanoyl-[acp] + Malonyl-[acyl-carrier protein] <=> 3-Oxodecanoyl-[acp]. Octanoyl-[acp] + Malonyl-[acyl-carrier protein] <=> 3-Oxodecanoyl-[acp] + CO2 + Acyl-carrier protein (R04960, EC 2.3.1.179). Catalysed by 3-oxoacyl-[acyl-carrier-protein] synthase II: fabF.
Decanoyl-[acp] + Malonyl-[acyl-carrier protein] <=> 3-Oxododecanoyl-[acp]. Decanoyl-[acp] + Malonyl-[acyl-carrier protein] <=> 3-Oxododecanoyl-[acp] + CO2 + Acyl-carrier protein (R04963, EC 2.3.1.179). Catalysed by 3-oxoacyl-[acyl-carrier-protein] synthase II: fabF.
Dodecanoyl-[acyl-carrier protein] + Malonyl-[acyl-carrier protein] <=> 3-Oxotetradecanoyl-[acp]. Dodecanoyl-[acyl-carrier protein] + Malonyl-[acyl-carrier protein] <=> 3-Oxotetradecanoyl-[acp] + CO2 + Acyl-carrier protein (R04726, EC 2.3.1.179). Catalysed by 3-oxoacyl-[acyl-carrier-protein] synthase II: fabF.
Tetradecanoyl-[acp] + Malonyl-[acyl-carrier protein] <=> 3-Oxohexadecanoyl-[acp]. Tetradecanoyl-[acp] + Malonyl-[acyl-carrier protein] <=> 3-Oxohexadecanoyl-[acp] + CO2 + Acyl-carrier protein (R04968, EC 2.3.1.179). Catalysed by 3-oxoacyl-[acyl-carrier-protein] synthase II: fabF.
Crotonoyl-CoA <=> (S)-3-Hydroxybutanoyl-CoA. (S)-3-Hydroxybutanoyl-CoA <=> Crotonoyl-CoA + H2O (R03026, EC 4.2.1.150). Catalysed by short-chain-enoyl-CoA hydratase: ABDB91_08710.
Acetaldehyde <=> Acetyl-CoA. Acetaldehyde + CoA + NAD+ <=> Acetyl-CoA + NADH + H+ (R00228, EC 1.2.1.10). Catalysed by acetaldehyde dehydrogenase / alcohol dehydrogenase: adhE (ABDB91_16670).
Succinate <=> Succinyl-CoA. ATP + Succinate + CoA <=> ADP + Orthophosphate + Succinyl-CoA (R00405, EC 6.2.1.5). Catalysed by succinyl-CoA synthetase alpha subunit: sucD (ABDB91_07390).
6-(Hydroxymethyl)-7,8-dihydropterin <=> 6-Hydroxymethyl-7,8-dihydropterin diphosphate. ATP + 6-(Hydroxymethyl)-7,8-dihydropterin <=> AMP + 6-Hydroxymethyl-7,8-dihydropterin diphosphate (R03503, EC 2.7.6.3). Catalysed by 2-amino-4-hydroxy-6-hydroxymethyldihydropteridine diphosphokinase: folK (ABDB91_00865).
6-(Hydroxymethyl)-7,8-dihydropterin <=> Dihydropteroate. 6-(Hydroxymethyl)-7,8-dihydropterin + 4-Aminobenzoate <=> Dihydropteroate + H2O (R03066, EC 2.5.1.15). Catalysed by dihydropteroate synthase: folP (ABDB91_00855).
6-Hydroxymethyl-7,8-dihydropterin diphosphate <=> Dihydropteroate. 6-Hydroxymethyl-7,8-dihydropterin diphosphate + 4-Aminobenzoate <=> Diphosphate + Dihydropteroate (R03067, EC 2.5.1.15). Catalysed by dihydropteroate synthase: folP.
L-Methionine <=> S-Adenosyl-L-methionine. Orthophosphate + Diphosphate + S-Adenosyl-L-methionine <=> ATP + L-Methionine + H2O (R00177, EC 2.5.1.6). Catalysed by S-adenosylmethionine synthetase: metK (ABDB91_18580).
S-Methyl-5-thio-D-ribose 1-phosphate <=> S-Methyl-5-thio-D-ribulose 1-phosphate (R04420, EC 5.3.1.23). Catalysed by methylthioribose-1-phosphate isomerase: mtnA (ABDB91_11460).
Cobalt-sirohydrochlorin <=> Cobalt-factor III. Cobalt-sirohydrochlorin + S-Adenosyl-L-methionine <=> Cobalt-factor III + S-Adenosyl-L-homocysteine (R05808, EC 2.1.1.151). Catalysed by precorrin-2/cobalt-factor-2 C20-methyltransferase: cobI (ABDB91_07765).
Cobalt-precorrin 5B <=> Cobalt-precorrin 6. Cobalt-precorrin 5B + S-Adenosyl-L-methionine <=> Cobalt-precorrin 6 + S-Adenosyl-L-homocysteine (R07773, EC 2.1.1.195). Catalysed by cobalt-precorrin-5B (C1)-methyltransferase: cbiD (ABDB91_07780).
2-(Formamido)-N1-(5'-phosphoribosyl)acetamidine <=> Aminoimidazole ribotide. ATP + 2-(Formamido)-N1-(5'-phosphoribosyl)acetamidine <=> ADP + Orthophosphate + Aminoimidazole ribotide (R04208, EC 6.3.3.1). Catalysed by phosphoribosylformylglycinamidine cyclo-ligase: purM (ABDB91_09495).
Phosphoenolpyruvate <=> Pyruvate. ATP + Pyruvate <=> ADP + Phosphoenolpyruvate (R00200, EC 2.7.1.40). Catalysed by pyruvate kinase: pyk (ABDB91_09325).
Precorrin 2 <=> Precorrin 3A. S-Adenosyl-L-methionine + Precorrin 2 <=> S-Adenosyl-L-homocysteine + Precorrin 3A + H+ (R03948, EC 2.1.1.130). Catalysed by precorrin-2/cobalt-factor-2 C20-methyltransferase: cobI.
3-(Imidazol-4-yl)-2-oxopropyl phosphate <=> L-Histidinol phosphate. L-Histidinol phosphate + 2-Oxoglutarate <=> 3-(Imidazol-4-yl)-2-oxopropyl phosphate + L-Glutamate (R03243, EC 2.6.1.9). Catalysed by histidinol-phosphate aminotransferase: hisC (ABDB91_09450).
L-Glutamate <=> L-Glutamyl-tRNA(Glu). tRNA(Glu) + L-Glutamate + ATP <=> L-Glutamyl-tRNA(Glu) + Diphosphate + AMP (R05578, EC 6.1.1.24). Catalysed by nondiscriminating glutamyl-tRNA synthetase: gltX (ABDB91_01785).
L-Glutamyl-tRNA(Glu) <=> (S)-4-Amino-5-oxopentanoate. L-Glutamyl-tRNA(Glu) + NADPH + H+ <=> (S)-4-Amino-5-oxopentanoate + tRNA(Glu) + NADP+ (R04109, EC 1.2.1.70). Catalysed by glutamyl-tRNA reductase: hemA (ABDB91_08010).
Malonyl-[acp] methyl ester <=> 3-Ketoglutaryl-[acp] methyl ester. Malonyl-[acp] methyl ester + Malonyl-[acyl-carrier protein] <=> 3-Ketoglutaryl-[acp] methyl ester + CO2 + Acyl-carrier protein (R10115, EC 2.3.1.179). Catalysed by 3-oxoacyl-[acyl-carrier-protein] synthase II: fabF.
Glutaryl-[acp] methyl ester <=> 3-Ketopimeloyl-[acp] methyl ester. Glutaryl-[acp] methyl ester + Malonyl-[acyl-carrier protein] <=> 3-Ketopimeloyl-[acp] methyl ester + CO2 + Acyl-carrier protein (R10119, EC 2.3.1.179). Catalysed by 3-oxoacyl-[acyl-carrier-protein] synthase II: fabF.
(2S,4S)-4-Hydroxy-2,3,4,5-tetrahydrodipicolinate <=> 2,3,4,5-Tetrahydrodipicolinate. 2,3,4,5-Tetrahydrodipicolinate + NAD+ + H2O <=> (2S,4S)-4-Hydroxy-2,3,4,5-tetrahydrodipicolinate + NADH + H+ (R04198, EC 1.17.1.8). Catalysed by 4-hydroxy-tetrahydrodipicolinate reductase: dapB (ABDB91_06940).
(2S,4S)-4-Hydroxy-2,3,4,5-tetrahydrodipicolinate <=> 2,3,4,5-Tetrahydrodipicolinate. 2,3,4,5-Tetrahydrodipicolinate + NADP+ + H2O <=> (2S,4S)-4-Hydroxy-2,3,4,5-tetrahydrodipicolinate + NADPH + H+ (R04199, EC 1.17.1.8). Catalysed by 4-hydroxy-tetrahydrodipicolinate reductase: dapB.
LL-2,6-Diaminoheptanedioate <=> meso-2,6-Diaminoheptanedioate (R02735, EC 5.1.1.7). Catalysed by diaminopimelate epimerase: dapF (ABDB91_11945).
Formylmethanofuran <=> 5-Formyl-5,6,7,8-tetrahydromethanopterin. Formylmethanofuran + 5,6,7,8-Tetrahydromethanopterin <=> Methanofuran + 5-Formyl-5,6,7,8-tetrahydromethanopterin (R03390, EC 2.3.1.101). Catalysed by formylmethanofuran--tetrahydromethanopterin N-formyltransferase: fhcD (ABDB91_01390).
2-Dehydro-3-deoxy-D-arabino-heptonate 7-phosphate <=> 3-Dehydroquinate. 2-Dehydro-3-deoxy-D-arabino-heptonate 7-phosphate <=> 3-Dehydroquinate + Orthophosphate (R03083, EC 4.2.3.4). Catalysed by 3-dehydroquinate synthase: aroB (ABDB91_10665).
Orotate + 5-Phospho-alpha-D-ribose 1-diphosphate <=> Orotidine 5'-phosphate. Orotidine 5'-phosphate + Diphosphate <=> Orotate + 5-Phospho-alpha-D-ribose 1-diphosphate (R01870, EC 2.4.2.10). Catalysed by orotate phosphoribosyltransferase: pyrE (ABDB91_03880).
dTMP <=> dTDP. ATP + dTMP <=> ADP + dTDP (R02094, EC 2.7.4.9). Catalysed by dTMP kinase: tmk (ABDB91_00425).
Carbamoyl phosphate <=> L-Citrulline. Carbamoyl phosphate + L-Ornithine <=> Orthophosphate + L-Citrulline (R01398, EC 2.1.3.3). Catalysed by ornithine carbamoyltransferase: argF (ABDB91_02400).
L-Tyrosine <=> 3-(4-Hydroxyphenyl)pyruvate. L-Tyrosine + 2-Oxoglutarate <=> 3-(4-Hydroxyphenyl)pyruvate + L-Glutamate (R00734, EC 2.6.1.9). Catalysed by histidinol-phosphate aminotransferase: hisC.
dTDP-glucose <=> dTDP-4-oxo-6-deoxy-D-glucose. dTDP-glucose <=> dTDP-4-oxo-6-deoxy-D-glucose + H2O (R06513, EC 4.2.1.46). Catalysed by dTDP-glucose 4,6-dehydratase: rfbB (ABDB91_19210).
Xanthosine 5'-phosphate <=> GMP. ATP + Xanthosine 5'-phosphate + Ammonia <=> AMP + Diphosphate + GMP (R01230, EC 6.3.5.2). Catalysed by GMP synthase (glutamine-hydrolysing): guaA (ABDB91_09550).
Xanthosine 5'-phosphate <=> GMP. ATP + Xanthosine 5'-phosphate + L-Glutamine + H2O <=> AMP + Diphosphate + GMP + L-Glutamate (R01231, EC 6.3.5.2). Catalysed by GMP synthase (glutamine-hydrolysing): guaA.
UMP <=> UDP. ATP + UMP <=> ADP + UDP (R00158, EC 2.7.4.22). Catalysed by uridylate kinase: pyrH (ABDB91_06780).
UDP-alpha-D-galactose <=> UDP-glucose. UDP-glucose <=> UDP-alpha-D-galactose (R00291, EC 5.1.3.2). Catalysed by UDP-glucose 4-epimerase: galE (ABDB91_13175).
Phenylpyruvate <=> L-Phenylalanine. L-Phenylalanine + 2-Oxoglutarate <=> Phenylpyruvate + L-Glutamate (R00694, EC 2.6.1.9). Catalysed by histidinol-phosphate aminotransferase: hisC.
Ubiquinone + NADH + H+ => Ubiquinol + NAD+. Ubiquinone + NADH + H+ + 4 H+ <=> Ubiquinol + NAD+ + 4 H+ (R11945, EC 7.1.1.2). Catalysed by NADH-quinone oxidoreductase subunit L: nuoL (ABDB91_11300).
D-Ribose 5-phosphate + D-Glyceraldehyde 3-phosphate + L-Glutamine <=> Pyridoxal phosphate. D-Ribose 5-phosphate + D-Glyceraldehyde 3-phosphate + L-Glutamine <=> Pyridoxal phosphate + L-Glutamate + 3 H2O + Orthophosphate (R10089, EC 4.3.3.6). Catalysed by pyridoxal 5'-phosphate synthase pdxS subunit: pdxS (ABDB91_00060).
Malonyl-[acyl-carrier protein] + Hexadecanoyl-[acp] <=> 3-Oxostearoyl-[acp]. Hexadecanoyl-[acp] + Malonyl-[acyl-carrier protein] <=> 3-Oxostearoyl-[acp] + Acyl-carrier protein + CO2 (R07762, EC 2.3.1.179). Catalysed by 3-oxoacyl-[acyl-carrier-protein] synthase II: fabF.
Phosphoenolpyruvate <=> Pyruvate. Nucleoside triphosphate + Pyruvate <=> NDP + Phosphoenolpyruvate (R02320, EC 2.7.1.40). Catalysed by pyruvate kinase: pyk.
Itaconate <=> Itaconyl-CoA. ATP + Itaconate + CoA <=> ADP + Orthophosphate + Itaconyl-CoA (R02404, EC 6.2.1.5). Catalysed by succinyl-CoA synthetase alpha subunit: sucD.
GDP <=> GTP. GTP + Pyruvate <=> GDP + Phosphoenolpyruvate (R00430, EC 2.7.1.40). Catalysed by pyruvate kinase: pyk.
Guanine <=> GMP. GMP + Diphosphate <=> Guanine + 5-Phospho-alpha-D-ribose 1-diphosphate (R01229, EC 2.4.2.8). Catalysed by hypoxanthine phosphoribosyltransferase: hpt (ABDB91_09555).
Xanthine <=> Xanthosine 5'-phosphate. Xanthosine 5'-phosphate + Diphosphate <=> Xanthine + 5-Phospho-alpha-D-ribose 1-diphosphate (R02142, EC 2.4.2.8). Catalysed by hypoxanthine phosphoribosyltransferase: hpt.
Adenylyl sulfate <=> P1,P4-Bis(5'-adenosyl)tetraphosphate. Adenylyl sulfate + ATP <=> Sulfate + P1,P4-Bis(5'-adenosyl)tetraphosphate (R01618, EC 2.7.7.53). Catalysed by ATP adenylyltransferase: ABDB91_03845.
P1,P4-Bis(5'-adenosyl)tetraphosphate <=> ADP. ADP + ATP <=> Orthophosphate + P1,P4-Bis(5'-adenosyl)tetraphosphate (R00126, EC 2.7.7.53). Catalysed by ATP adenylyltransferase: ABDB91_03845.
dATP <=> dADP. dATP + Pyruvate <=> dADP + Phosphoenolpyruvate (R01138, EC 2.7.1.40). Catalysed by pyruvate kinase: pyk.
IMP <=> Hypoxanthine. IMP + Diphosphate <=> Hypoxanthine + 5-Phospho-alpha-D-ribose 1-diphosphate (R01132, EC 2.4.2.8). Catalysed by hypoxanthine phosphoribosyltransferase: hpt.
dUDP <=> dUMP. ATP + dUMP <=> ADP + dUDP (R02098, EC 2.7.4.9). Catalysed by dTMP kinase: tmk.
dGDP <=> dGTP. dGTP + Pyruvate <=> dGDP + Phosphoenolpyruvate (R01858, EC 2.7.1.40). Catalysed by pyruvate kinase: pyk.
3,4-Dihydroxymandelaldehyde <=> 3,4-Dihydroxyphenylethyleneglycol. 3,4-Dihydroxyphenylethyleneglycol + NAD+ <=> 3,4-Dihydroxymandelaldehyde + NADH + H+ (R04880, EC 1.1.1.1). Catalysed by acetaldehyde dehydrogenase / alcohol dehydrogenase: adhE.
Ethanol <=> Acetaldehyde. Ethanol + NAD+ <=> Acetaldehyde + NADH + H+ (R00754, EC 1.1.1.1). Catalysed by acetaldehyde dehydrogenase / alcohol dehydrogenase: adhE.
Butanal <=> Butanoyl-CoA. Butanal + CoA + NAD+ <=> Butanoyl-CoA + NADH + H+ (R01172, EC 1.2.1.10). Catalysed by acetaldehyde dehydrogenase / alcohol dehydrogenase: adhE.
Glutaminyl-tRNA <=> L-Glutamyl-tRNA(Gln). Glutaminyl-tRNA + L-Glutamate + Orthophosphate + ADP <=> L-Glutamyl-tRNA(Gln) + L-Glutamine + ATP + H2O (R03905, EC 6.3.5.7). Catalysed by aspartyl-tRNA(Asn)/glutamyl-tRNA(Gln) amidotransferase subunit B: gatB (ABDB91_09400).
L-Glutamyl-tRNA(Gln) <=> L-Glutamate. ATP + L-Glutamate + tRNA(Gln) <=> AMP + Diphosphate + L-Glutamyl-tRNA(Gln) (R03651, EC 6.1.1.24). Catalysed by nondiscriminating glutamyl-tRNA synthetase: gltX.
trans-3-Chloroallyl aldehyde <=> trans-3-Chloro-2-propene-1-ol. trans-3-Chloro-2-propene-1-ol + NAD+ <=> trans-3-Chloroallyl aldehyde + NADH + H+ (R05233, EC 1.1.1.1). Catalysed by acetaldehyde dehydrogenase / alcohol dehydrogenase: adhE.
cis-3-Chloroallyl aldehyde <=> cis-3-Chloro-2-propene-1-ol. cis-3-Chloro-2-propene-1-ol + NAD+ <=> cis-3-Chloroallyl aldehyde + NADH + H+ (R05234, EC 1.1.1.1). Catalysed by acetaldehyde dehydrogenase / alcohol dehydrogenase: adhE.
Acyl-[acyl-carrier protein] + Malonyl-[acyl-carrier protein] <=> 3-Oxoacyl-[acyl-carrier protein] + CO2 + Acyl-carrier protein (R02768, EC 2.3.1.179). Catalysed by 3-oxoacyl-[acyl-carrier-protein] synthase II: fabF.

Other genes on the map
atpA (ABDB91_19390): F-type H+/Na+-transporting ATPase subunit alpha [K02111; EC 7.1.2.2, 7.2.2.1]
